ATLASmodel_new (apachecolab/GEM-Generation-Pipeline): Reactions with no subsystem (part 104 of 453)
Organism: an organism or community that the file does not name
133845 reactions.

22766. R12266
   Oxygen + L-Cysteate + 2-Oxosuccinamate <=> CO2 + Sulfite + Monoamide of dicarboxylate + 2-Aminomalonate semialdehyde

22767. R17148
   NADPH + Oxygen + H+ + 2-Oxosuccinamate <=> H2O + NADP+|NADP|Nicotinamideadenine dinucleotide phosphate|beta-Nicotinamideadenine dinucleotide phosphate|TPN|Triphosphopyridinenucleotide| + CO2 + Monoamide of dicarboxylate

22768. R17265
   NADH|DPNH|Reducednicotinamide adenine dinucleotide| + Oxygen + H+ + 2-Oxosuccinamate <=> H2O + NAD+|NAD|Nicotinamideadenine dinucleotide|DPN|Diphosphopyridinenucleotide|Nadide| + CO2 + Monoamide of dicarboxylate

22769. R15770
   NADH|DPNH|Reducednicotinamide adenine dinucleotide| + Oxygen + H+ + 2,3,3',4,5-Pentachlorobiphenyl <=> H2O + NAD+|NAD|Nicotinamideadenine dinucleotide|DPN|Diphosphopyridinenucleotide|Nadide| + 4-Hydroxy-2',3,3',4',5'-pentachlorobiphenyl

22770. R13454
   NADPH + Oxygen + H+ + 2,3,3',4,5-Pentachlorobiphenyl <=> H2O + NADP+|NADP|Nicotinamideadenine dinucleotide phosphate|beta-Nicotinamideadenine dinucleotide phosphate|TPN|Triphosphopyridinenucleotide| + 4-Hydroxy-2',3,3',4',5'-pentachlorobiphenyl

22771. R18746
   2 NADPH + Oxygen + H+ + 2,3,3',4,4',5-Hexachlorobiphenyl <=> H2O + 2 NADP+|NADP|Nicotinamideadenine dinucleotide phosphate|beta-Nicotinamideadenine dinucleotide phosphate|TPN|Triphosphopyridinenucleotide| + Cl- + 4-Hydroxy-2',3,3',4',5'-pentachlorobiphenyl

22772. R131154
   H2O + 2,3,3',4,4',5-Hexachlorobiphenyl <=> Cl- + 4-Hydroxy-2',3,3',4',5'-pentachlorobiphenyl

22773. R17735
   NADP+|NADP|Nicotinamideadenine dinucleotide phosphate|beta-Nicotinamideadenine dinucleotide phosphate|TPN|Triphosphopyridinenucleotide| + Cl- + 3,6-Dichlorocatechol <=> NADPH + Oxygen + H+ + 1,2,4-Trichlorobenzene

22774. R12910
   NADPH + Oxygen + H+ + 1,2,4-Trichlorobenzene <=> H2O + NADP+|NADP|Nicotinamideadenine dinucleotide phosphate|beta-Nicotinamideadenine dinucleotide phosphate|TPN|Triphosphopyridinenucleotide| + 2,4,5-Trichlorophenol

22775. R17757
   2 NADPH + Oxygen + H+ + 2,4,5-Trichlorophenol <=> H2O + 2 NADP+|NADP|Nicotinamideadenine dinucleotide phosphate|beta-Nicotinamideadenine dinucleotide phosphate|TPN|Triphosphopyridinenucleotide| + Cl- + 2,5-Dichlorohydroquinone

22776. R19692
   2 NADPH + Oxygen + H+ + 2,5-Dichlorohydroquinone <=> H2O + 2 NADP+|NADP|Nicotinamideadenine dinucleotide phosphate|beta-Nicotinamideadenine dinucleotide phosphate|TPN|Triphosphopyridinenucleotide| + Cl- + 5-Chloro-1,2,4-trihydroxybenzene

22777. R21194
   5-Chloro-1,2,4-trihydroxybenzene + 4a-Hydroxytetrahydrobiopterin <=> Oxygen + Tetrahydrobiopterin + Chlorohydroquinone

22778. R21179
   2,6-Dihydroxypyridine + 4a-Hydroxytetrahydrobiopterin <=> Oxygen + Tetrahydrobiopterin + 2-Hydroxypyridine

22779. R131470
   6-Hydroxynicotinate <=> CO2 + 2-Hydroxypyridine

22780. R21181
   Chrysoeriol + 4a-Hydroxytetrahydrobiopterin <=> Oxygen + Tetrahydrobiopterin + Geraldone

22781. R21182
   Biochanin A-beta-D-glucoside + 4a-Hydroxytetrahydrobiopterin <=> Oxygen + Tetrahydrobiopterin + Ononin

22782. R21183
   4-(2-Amino-3-hydroxyphenyl)-2,4-dioxobutanoate + 4a-Hydroxytetrahydrobiopterin <=> Oxygen + Tetrahydrobiopterin + 4-(2-Aminophenyl)-2,4-dioxobutanoate

22783. R7669
   NADPH + Ammonia + H+ + 4-(2-Aminophenyl)-2,4-dioxobutanoate <=> H2O + NADP+|NADP|Nicotinamideadenine dinucleotide phosphate|beta-Nicotinamideadenine dinucleotide phosphate|TPN|Triphosphopyridinenucleotide| + L-Kynurenine

22784. R16501
   NADH|DPNH|Reducednicotinamide adenine dinucleotide| + Oxygen + H+ + L-Kynurenine <=> H2O + NAD+|NAD|Nicotinamideadenine dinucleotide|DPN|Diphosphopyridinenucleotide|Nadide| + 3-Hydroxykynurenine

22785. R47529
   Pyridoxamine phosphate + 4-(2-Amino-3-hydroxyphenyl)-2,4-dioxobutanoate <=> Pyridoxal phosphate + 3-Hydroxykynurenine

22786. R47434
   Pyridoxamine phosphate + 2-Oxo-7-methylthioheptanoic acid <=> Pyridoxal phosphate + Trihomomethionine

22787. R47592
   S-Adenosyl-L-methionine|S-Adenosylmethionine|AdoMet|SAM| + 2-Oxo-7-methylthioheptanoic acid <=> S-Adenosyl-4-methylthio-2-oxobutanoate + Trihomomethionine

22788. R47746
   L-Alanine + 2-Oxo-7-methylthioheptanoic acid <=> Pyruvate + Trihomomethionine

22789. R47902
   2-Oxoglutarate + Trihomomethionine <=> L-Glutamate + 2-Oxo-7-methylthioheptanoic acid

22790. R42279
   H2O + Acetyl-[acyl-carrier protein] + 2-Oxo-7-methylthioheptanoic acid <=> Thiol + 2-(5'-Methylthio)pentylmalic acid

22791. R132172
   2-(5'-Methylthio)pentylmalic acid <=> Acetate + 2-Oxo-7-methylthioheptanoic acid

22792. R48057
   L-Aspartate + 2-Oxo-7-methylthioheptanoic acid <=> Oxaloacetate + Trihomomethionine

22793. R48211
   Glyoxylate + Trihomomethionine <=> Glycine + 2-Oxo-7-methylthioheptanoic acid

22794. R48523
   L-Lysine + 2-Oxo-7-methylthioheptanoic acid <=> 6-Amino-2-oxohexanoate + Trihomomethionine

22795. R48524
   L-Lysine + 2-Oxo-7-methylthioheptanoic acid <=> L-2-Aminoadipate 6-semialdehyde + Trihomomethionine

22796. R48808
   L-Arginine + 2-Oxo-7-methylthioheptanoic acid <=> 5-Guanidino-2-oxopentanoate + Trihomomethionine

22797. R48954
   2-Oxoglutaramate + Trihomomethionine <=> L-Glutamine + 2-Oxo-7-methylthioheptanoic acid

22798. R49099
   L-Serine + 2-Oxo-7-methylthioheptanoic acid <=> Hydroxypyruvate + Trihomomethionine

22799. R49243
   Aldehyde + Trihomomethionine <=> Primary amine + 2-Oxo-7-methylthioheptanoic acid

22800. R49389
   L-Methionine + 2-Oxo-7-methylthioheptanoic acid <=> 4-Methylthio-2-oxobutanoic acid + Trihomomethionine

22801. R17127
   NADPH + Oxygen + H+ + 4-Methylthio-2-oxobutanoic acid <=> H2O + NADP+|NADP|Nicotinamideadenine dinucleotide phosphate|beta-Nicotinamideadenine dinucleotide phosphate|TPN|Triphosphopyridinenucleotide| + CO2 + 3-(Methylthio)propanoate

22802. R7416
   H2O + NADP+|NADP|Nicotinamideadenine dinucleotide phosphate|beta-Nicotinamideadenine dinucleotide phosphate|TPN|Triphosphopyridinenucleotide| + 3'-Amino-3'-deoxy-AMP <=> NADPH + Ammonia + H+ + 3'-Keto-3'-deoxy-AMP

22803. R60577
   ATP + 3'-Keto-3'-deoxy-AMP <=> AMP + 3'-Keto-3'-deoxy-ATP

22804. R60656
   ADP + 3'-Keto-3'-deoxy-ATP <=> Adenosine tetraphosphate + 3'-Keto-3'-deoxy-AMP

22805. R60336
   ADP + dADP <=> Deoxyadenosine + Adenosine tetraphosphate

22806. R60337
   ADP + Dimethylallyl diphosphate <=> Prenol + Adenosine tetraphosphate

22807. R35699
   Prenol + Delphinidin 3-O-(6-caffeoyl-beta-D-glucoside) <=> Prenyl caffeate + Delphinidin 3-O-glucoside

22808. R35700
   Prenol + Cyanidin 3-(6-p-caffeoyl)glucoside <=> Chrysanthemin + Prenyl caffeate

22809. R13071
   NADPH + Oxygen + H+ + Chrysanthemin <=> H2O + NADP+|NADP|Nicotinamideadenine dinucleotide phosphate|beta-Nicotinamideadenine dinucleotide phosphate|TPN|Triphosphopyridinenucleotide| + Delphinidin 3-O-glucoside

22810. R7420
   H2O + NADP+|NADP|Nicotinamideadenine dinucleotide phosphate|beta-Nicotinamideadenine dinucleotide phosphate|TPN|Triphosphopyridinenucleotide| + Isoproterenol <=> NADPH + H+ + 3,4-Dihydroxymandelaldehyde + Isopropylamine

22811. R7653
   H2O + NADP+|NADP|Nicotinamideadenine dinucleotide phosphate|beta-Nicotinamideadenine dinucleotide phosphate|TPN|Triphosphopyridinenucleotide| + L-Noradrenaline <=> NADPH + Ammonia + H+ + 3,4-Dihydroxymandelaldehyde

22812. R9836
   FADH2 + 3,4-Dihydroxymandelaldehyde + Isopropylamine <=> H2O + FAD + Isoproterenol

22813. R16990
   H2O + NAD+|NAD|Nicotinamideadenine dinucleotide|DPN|Diphosphopyridinenucleotide|Nadide| + 3,4-Dihydroxymandelaldehyde <=> NADH|DPNH|Reducednicotinamide adenine dinucleotide| + Oxygen + H+ + 3,4-Dihydroxyphenylacetaldehyde

22814. R19432
   2 NADPH + Oxygen + H+ + 3-(3,4-Dihydroxyphenyl)pyruvate <=> H2O + 2 NADP+|NADP|Nicotinamideadenine dinucleotide phosphate|beta-Nicotinamideadenine dinucleotide phosphate|TPN|Triphosphopyridinenucleotide| + HCO3-|Bicarbonate|Hydrogencarbonate|Acidcarbonate| + 3,4-Dihydroxyphenylacetaldehyde

22815. R19088
   2 NADPH + Oxygen + H+ + cis-Aconitate <=> H2O + 2 NADP+|NADP|Nicotinamideadenine dinucleotide phosphate|beta-Nicotinamideadenine dinucleotide phosphate|TPN|Triphosphopyridinenucleotide| + HCO3-|Bicarbonate|Hydrogencarbonate|Acidcarbonate| + Itaconate

22816. R19091
   2 NADPH + Oxygen + H+ + trans-Cinnamate <=> H2O + 2 NADP+|NADP|Nicotinamideadenine dinucleotide phosphate|beta-Nicotinamideadenine dinucleotide phosphate|TPN|Triphosphopyridinenucleotide| + HCO3-|Bicarbonate|Hydrogencarbonate|Acidcarbonate| + Styrene

22817. R19110
   2 NADPH + Oxygen + H+ + (S)-3-Methyl-2-oxopentanoic acid <=> H2O + 2 NADP+|NADP|Nicotinamideadenine dinucleotide phosphate|beta-Nicotinamideadenine dinucleotide phosphate|TPN|Triphosphopyridinenucleotide| + HCO3-|Bicarbonate|Hydrogencarbonate|Acidcarbonate| + 2-Methylbutanal

22818. R23691
   S-Adenosyl-L-methionine|S-Adenosylmethionine|AdoMet|SAM| + Butanal <=> S-Adenosyl-L-homocysteine|S-Adenosylhomocysteine| + H+ + 2-Methylbutanal

22819. R24391
   S-Adenosyl-L-methionine|S-Adenosylmethionine|AdoMet|SAM| + Butanal <=> S-Adenosyl-L-homocysteine|S-Adenosylhomocysteine| + 2-Methylbutanal

22820. R23574
   S-Adenosyl-L-methionine|S-Adenosylmethionine|AdoMet|SAM| + L-Rhamnose <=> S-Adenosyl-L-homocysteine|S-Adenosylhomocysteine| + H+ + Digitalose

22821. R23575
   S-Adenosyl-L-methionine|S-Adenosylmethionine|AdoMet|SAM| + Naringenin <=> S-Adenosyl-L-homocysteine|S-Adenosylhomocysteine| + H+ + Sakuranetin

22822. R23576
   S-Adenosyl-L-methionine|S-Adenosylmethionine|AdoMet|SAM| + Naringenin <=> S-Adenosyl-L-homocysteine|S-Adenosylhomocysteine| + H+ + Isosakuranetin

22823. R23577
   S-Adenosyl-L-methionine|S-Adenosylmethionine|AdoMet|SAM| + Acrylic acid <=> S-Adenosyl-L-homocysteine|S-Adenosylhomocysteine| + H+ + Methyl acrylate

22824. R25185
   S-Adenosyl-L-methionine|S-Adenosylmethionine|AdoMet|SAM| + Methyl acrylate <=> S-Adenosyl-L-homocysteine|S-Adenosylhomocysteine| + Ethyl acrylate

22825. R27901
   CoA|CoenzymeA|CoA-SH| + Ethyl acrylate <=> Ethanol + Propenoyl-CoA

22826. R19119
   2 NADPH + Oxygen + H+ + Ethyl acetate <=> H2O + 2 NADP+|NADP|Nicotinamideadenine dinucleotide phosphate|beta-Nicotinamideadenine dinucleotide phosphate|TPN|Triphosphopyridinenucleotide| + Acetate + Ethanol

22827. R18673
   2 NADPH + Oxygen + H+ + Acetylshikonin <=> H2O + 2 NADP+|NADP|Nicotinamideadenine dinucleotide phosphate|beta-Nicotinamideadenine dinucleotide phosphate|TPN|Triphosphopyridinenucleotide| + Acetate + Alkannin

22828. R18700
   2 NADPH + Oxygen + H+ + Acetoxolone <=> H2O + 2 NADP+|NADP|Nicotinamideadenine dinucleotide phosphate|beta-Nicotinamideadenine dinucleotide phosphate|TPN|Triphosphopyridinenucleotide| + Acetate + Glycyrrhetinate

22829. R16189
   NADH|DPNH|Reducednicotinamide adenine dinucleotide| + Oxygen + H+ + Glycyrrhetaldehyde <=> H2O + NAD+|NAD|Nicotinamideadenine dinucleotide|DPN|Diphosphopyridinenucleotide|Nadide| + Glycyrrhetinate

22830. R28285
   CoA|CoenzymeA|CoA-SH| + Acetoxolone <=> Acetyl-CoA|Acetylcoenzyme A| + Glycyrrhetinate

22831. R28541
   D-Glucose + Acetoxolone <=> Glycyrrhetinate + 6-Acetyl-D-glucose

22832. R28797
   L-Serine + Acetoxolone <=> O-Acetyl-L-serine + Glycyrrhetinate

22833. R29275
   Choline + Acetoxolone <=> Acetylcholine + Glycyrrhetinate

22834. R29129
   Choline + Ethyl acetate <=> Ethanol + Acetylcholine

22835. R29131
   Choline + Cephalosporin C <=> Acetylcholine + Deacetylcephalosporin C

22836. R29133
   Choline + O-Acetyl-L-homoserine <=> L-Homoserine + Acetylcholine

22837. R29134
   Choline + S-Acetyldihydrolipoamide <=> Dihydrolipoamide + Acetylcholine

22838. R29136
   Choline + 2-Acetyl-1-alkyl-sn-glycero-3-phosphate <=> Acetylcholine + 1-Alkyl-sn-glycero-3-phosphate

22839. R29137
   Choline + Aspirin <=> Salicylate + Acetylcholine

22840. R29138
   Choline + Vindoline <=> Deacetylvindoline + Acetylcholine

22841. R29139
   Choline + Acetic ester <=> Alcohol + Acetylcholine

22842. R29154
   Choline + O-Acetylcarnitine <=> L-Carnitine + Acetylcholine

22843. R29155
   Choline + N-(Acetyloxy)benzenamine <=> Acetylcholine + Hydroxylaminobenzene

22844. R29159
   Choline + Cortisol 21-acetate <=> Cortisol + Acetylcholine

22845. R29165
   Choline + Testosterone acetate <=> Testosterone + Acetylcholine

22846. R29172
   Choline + O-Acetylneuraminic acid <=> Acetylcholine + Neuraminic acid

22847. R29175
   Choline + Chloramphenicol 3-acetate <=> Chloramphenicol + Acetylcholine

22848. R29176
   Choline + N-Acetoxy-4-aminobiphenyl <=> Acetylcholine + N-Hydroxy-4-aminobiphenyl

22849. R29180
   Choline + 6-Acetyl-beta-D-galactoside <=> beta-D-Galactoside + Acetylcholine

22850. R29182
   Choline + 1-Alkyl-2-acetyl-sn-glycerol <=> Acetylcholine + 1-Alkyl-sn-glycerol

22851. R29183
   Choline + 4-Methylumbelliferyl acetate <=> Acetylcholine + 4-Methylumbelliferone

22852. R29185
   Choline + 5-(4-Acetoxybut-1-ynyl)-2,2'-bithiophene <=> Acetylcholine + 5-(4-Hydroxybut-1-ynyl)-2,2'-bithiophene

22853. R29186
   Choline + Polysialic acid acetylated at O-7 <=> Acetylcholine + alpha-2,8-Linked polymer of sialic acid

22854. R29187
   Choline + N-Acetyl-4-O-acetylneuraminate <=> N-Acetylneuraminate + Acetylcholine

22855. R29188
   Choline + N-Acetyl-7-O-acetylneuraminate <=> N-Acetylneuraminate + Acetylcholine

22856. R29189
   Choline + N-Acetyl-9-O-acetylneuraminate <=> N-Acetylneuraminate + Acetylcholine

22857. R29197
   Choline + 2-Acetyl-1-alkyl-sn-glycero-3-phosphocholine <=> Acetylcholine + 1-Organyl-2-lyso-sn-glycero-3-phosphocholine

22858. R29198
   Choline + 5-(3,4-Diacetoxybut-1-ynyl)-2,2'-bithiophene <=> Acetylcholine + 5-(3-Hydroxy-4-acetoxybut-1-ynyl)-2,2'-bithiophene

22859. R29200
   Choline + 7-O-Acetylsalutaridinol <=> Acetylcholine + Salutaridinol

22860. R29204
   Choline + Acetyl adenylate <=> AMP + Acetylcholine

22861. R29208
   Choline + Heroin <=> Acetylcholine + 3-Acetylmorphine

22862. R29209
   Choline + Heroin <=> Acetylcholine + 6-Acetylmorphine

22863. R29211
   Choline + Medroxyprogesterone acetate <=> Acetylcholine + Medroxyprogesterone

22864. R29212
   Choline + Megestrol acetate <=> Acetylcholine + Megestrol

22865. R29213
   Choline + Norethindrone acetate <=> Acetylcholine + Norethindrone

22866. R29214
   Choline + Cortisone acetate <=> Cortisone + Acetylcholine

22867. R29215
   Choline + Dexamethasone acetate anhydrous <=> Acetylcholine + Betamethasone

22868. R29216
   Choline + Prednisolone acetate <=> Acetylcholine + Prednisolone

22869. R29217
   Choline + Fludrocortisone acetate <=> Acetylcholine + Fludrocortisone

22870. R29218
   Choline + Acetylcaranine <=> Acetylcholine + Caranine

22871. R29219
   Choline + Lupeol acetate <=> Acetylcholine + Lupeol

22872. R29220
   Choline + Acetylbrowniine <=> Acetylcholine + Browniine

22873. R29221
   Choline + Nudicauline <=> Acetylcholine + 14-Deacetylnudicauline

22874. R29222
   Choline + Ovatine <=> Acetylcholine + Veatchine

22875. R29223
   Choline + Tricornine <=> Acetylcholine + Lycoctonine

22876. R29224
   Choline + Polysialic acid acetylated at O-9 <=> Acetylcholine + alpha-2,8-Linked polymer of sialic acid

22877. R29225
   Choline + Cucurbitacin B <=> Acetylcholine + Cucurbitacin D

22878. R29226
   Choline + Cucurbitacin E <=> Acetylcholine + Cucurbitacin I

22879. R29227
   Choline + Cucurbitacin Q <=> Acetylcholine + Cucurbitacin F

22880. R29228
   Choline + Asclepin <=> Acetylcholine + Calactin

22881. R29230
   Choline + Rhodojaponin IV <=> Acetylcholine + Grayanotoxin I

22882. R29231
   Choline + Angustibalin <=> Acetylcholine + Helenalin

22883. R29232
   Choline + Arnicolide A <=> Acetylcholine + Plenolin

22884. R29233
   Choline + Rutamarin <=> Acetylcholine + Heliettin

22885. R29234
   Choline + Eupachlorin acetate <=> Acetylcholine + Eupachlorin

22886. R29235
   Choline + Euparotin acetate <=> Acetylcholine + Euparotin

22887. R29236
   Choline + Gaillardin <=> Acetylcholine + Pleniradin

22888. R29237
   Choline + Tulipinolide <=> Acetylcholine + Eupatolide

22889. R29238
   Choline + Cinnamodial <=> Acetylcholine + Mukaadial

22890. R29242
   Choline + Linalyl acetate <=> Acetylcholine + 3,7-Dimethylocta-1,6-dien-3-ol

22891. R29243
   Choline + (-)-Menthyl acetate <=> (-)-Menthol + Acetylcholine

22892. R29244
   Choline + Thymyl acetate <=> Acetylcholine + Thymol

22893. R29247
   Choline + 3-Acetylmorphine <=> Morphine + Acetylcholine

22894. R25585
   S-Adenosyl-L-methionine|S-Adenosylmethionine|AdoMet|SAM| + Morphine <=> S-Adenosyl-L-homocysteine|S-Adenosylhomocysteine| + Heterocodeine

22895. R23578
   S-Adenosyl-L-methionine|S-Adenosylmethionine|AdoMet|SAM| + Acrylic acid <=> S-Adenosyl-L-homocysteine|S-Adenosylhomocysteine| + H+ + 2-Butenoate

22896. R21512
   NADH|DPNH|Reducednicotinamide adenine dinucleotide| + Oxygen + H+ + Butanoic acid <=> 2 H2O + NAD+|NAD|Nicotinamideadenine dinucleotide|DPN|Diphosphopyridinenucleotide|Nadide| + 2-Butenoate

22897. R25433
   S-Adenosyl-L-methionine|S-Adenosylmethionine|AdoMet|SAM| + Acrylic acid <=> S-Adenosyl-L-homocysteine|S-Adenosylhomocysteine| + 2-Butenoate

22898. R25605
   S-Adenosyl-L-methionine|S-Adenosylmethionine|AdoMet|SAM| + 2-Butenoate <=> S-Adenosyl-L-homocysteine|S-Adenosylhomocysteine| + Tiglic acid

22899. R23579
   S-Adenosyl-L-methionine|S-Adenosylmethionine|AdoMet|SAM| + Androsterone <=> S-Adenosyl-L-homocysteine|S-Adenosylhomocysteine| + H+ + 3alpha-Hydroxy-2alpha-methyl-5alpha-androstan-17-one

22900. R24295
   S-Adenosyl-L-methionine|S-Adenosylmethionine|AdoMet|SAM| + Androsterone <=> S-Adenosyl-L-homocysteine|S-Adenosylhomocysteine| + 3alpha-Hydroxy-2alpha-methyl-5alpha-androstan-17-one

22901. R23584
   S-Adenosyl-L-methionine|S-Adenosylmethionine|AdoMet|SAM| + Testosterone <=> S-Adenosyl-L-homocysteine|S-Adenosylhomocysteine| + H+ + Methyltestosterone

22902. R23585
   S-Adenosyl-L-methionine|S-Adenosylmethionine|AdoMet|SAM| + Dimethylamine <=> S-Adenosyl-L-homocysteine|S-Adenosylhomocysteine| + H+ + Trimethylamine

22903. R23586
   S-Adenosyl-L-methionine|S-Adenosylmethionine|AdoMet|SAM| + Methylglyoxal <=> S-Adenosyl-L-homocysteine|S-Adenosylhomocysteine| + H+ + Diacetyl

22904. R23587
   S-Adenosyl-L-methionine|S-Adenosylmethionine|AdoMet|SAM| + L-Noradrenaline <=> S-Adenosyl-L-homocysteine|S-Adenosylhomocysteine| + H+ + Levonordefrin

22905. R23588
   S-Adenosyl-L-methionine|S-Adenosylmethionine|AdoMet|SAM| + L-Noradrenaline <=> S-Adenosyl-L-homocysteine|S-Adenosylhomocysteine| + H+ + L-Adrenaline

22906. R23589
   S-Adenosyl-L-methionine|S-Adenosylmethionine|AdoMet|SAM| + L-Noradrenaline <=> S-Adenosyl-L-homocysteine|S-Adenosylhomocysteine| + H+ + L-Normetanephrine

22907. R23591
   S-Adenosyl-L-methionine|S-Adenosylmethionine|AdoMet|SAM| + 4-Aminobutyraldehyde <=> S-Adenosyl-L-homocysteine|S-Adenosylhomocysteine| + H+ + 4-Methylaminobutanal

22908. R23592
   S-Adenosyl-L-methionine|S-Adenosylmethionine|AdoMet|SAM| + Benzyl alcohol <=> S-Adenosyl-L-homocysteine|S-Adenosylhomocysteine| + H+ + 2-Methylbenzyl alcohol

22909. R23593
   S-Adenosyl-L-methionine|S-Adenosylmethionine|AdoMet|SAM| + Benzyl alcohol <=> S-Adenosyl-L-homocysteine|S-Adenosylhomocysteine| + H+ + 1-Phenylethanol

22910. R23594
   S-Adenosyl-L-methionine|S-Adenosylmethionine|AdoMet|SAM| + Benzyl alcohol <=> S-Adenosyl-L-homocysteine|S-Adenosylhomocysteine| + H+ + 3-Methylbenzyl alcohol

22911. R23595
   S-Adenosyl-L-methionine|S-Adenosylmethionine|AdoMet|SAM| + Benzyl alcohol <=> S-Adenosyl-L-homocysteine|S-Adenosylhomocysteine| + H+ + 4-Methylbenzyl alcohol

22912. R23596
   S-Adenosyl-L-methionine|S-Adenosylmethionine|AdoMet|SAM| + Deoxyadenosine <=> S-Adenosyl-L-homocysteine|S-Adenosylhomocysteine| + H+ + N6-Methyl-2'-deoxyadenosine

22913. R23597
   S-Adenosyl-L-methionine|S-Adenosylmethionine|AdoMet|SAM| + 4-Aminobenzoate <=> S-Adenosyl-L-homocysteine|S-Adenosylhomocysteine| + H+ + N-Methyl-4-aminobenzoate

22914. R23598
   S-Adenosyl-L-methionine|S-Adenosylmethionine|AdoMet|SAM| + CDP-ethanolamine <=> S-Adenosyl-L-homocysteine|S-Adenosylhomocysteine| + H+ + CDP-N-methylethanolamine

22915. R23599
   S-Adenosyl-L-methionine|S-Adenosylmethionine|AdoMet|SAM| + Guanidinoacetate <=> S-Adenosyl-L-homocysteine|S-Adenosylhomocysteine| + H+ + Creatine

22916. R23600
   S-Adenosyl-L-methionine|S-Adenosylmethionine|AdoMet|SAM| + Propane-1,2-diol <=> S-Adenosyl-L-homocysteine|S-Adenosylhomocysteine| + H+ + (R,R)-Butane-2,3-diol

22917. R23601
   S-Adenosyl-L-methionine|S-Adenosylmethionine|AdoMet|SAM| + 2-Hydroxy-2,4-pentadienoate <=> S-Adenosyl-L-homocysteine|S-Adenosylhomocysteine| + H+ + 2-Hydroxy-cis-hex-2,4-dienoate

22918. R23602
   S-Adenosyl-L-methionine|S-Adenosylmethionine|AdoMet|SAM| + Cholest-4-en-3-one <=> S-Adenosyl-L-homocysteine|S-Adenosylhomocysteine| + H+ + Campest-4-en-3-one

22919. R20139
   Oxygen + 2 H+ + Campest-4-en-3-one <=> H2O + 22alpha-Hydroxy-campest-4-en-3-one

22920. R24334
   S-Adenosyl-L-methionine|S-Adenosylmethionine|AdoMet|SAM| + Cholest-4-en-3-one <=> S-Adenosyl-L-homocysteine|S-Adenosylhomocysteine| + Campest-4-en-3-one

22921. R23603
   S-Adenosyl-L-methionine|S-Adenosylmethionine|AdoMet|SAM| + Phenylacetaldehyde <=> S-Adenosyl-L-homocysteine|S-Adenosylhomocysteine| + H+ + Phenylacetone

22922. R25416
   S-Adenosyl-L-methionine|S-Adenosylmethionine|AdoMet|SAM| + Phenylacetaldehyde <=> S-Adenosyl-L-homocysteine|S-Adenosylhomocysteine| + Phenylacetone

22923. R40586
   Acetyl-CoA|Acetylcoenzyme A| + Phenylacetic acid <=> CoA|CoenzymeA|CoA-SH| + CO2 + Phenylacetone

22924. R27865
   CoA|CoenzymeA|CoA-SH| + (-)-Deltoin <=> 2-Methylbut-2-enoyl-CoA + Marmesin

22925. R23861
   S-Adenosyl-L-methionine|S-Adenosylmethionine|AdoMet|SAM| + 2-Methylprop-2-enoyl-CoA <=> S-Adenosyl-L-homocysteine|S-Adenosylhomocysteine| + H+ + 2-Methylbut-2-enoyl-CoA

22926. R23604
   S-Adenosyl-L-methionine|S-Adenosylmethionine|AdoMet|SAM| + Protein-L-arginine <=> S-Adenosyl-L-homocysteine|S-Adenosylhomocysteine| + H+ + Histone N(omega)-methyl-L-arginine

22927. R23606
   S-Adenosyl-L-methionine|S-Adenosylmethionine|AdoMet|SAM| + Protein histidine <=> S-Adenosyl-L-homocysteine|S-Adenosylhomocysteine| + H+ + Protein N(tau)-methyl-L-histidine

22928. R23607
   S-Adenosyl-L-methionine|S-Adenosylmethionine|AdoMet|SAM| + 2-Methylpropanoyl-CoA <=> S-Adenosyl-L-homocysteine|S-Adenosylhomocysteine| + H+ + 2-Methylbutanoyl-CoA

22929. R23609
   S-Adenosyl-L-methionine|S-Adenosylmethionine|AdoMet|SAM| + 3-Hydroxyanthranilate <=> S-Adenosyl-L-homocysteine|S-Adenosylhomocysteine| + H+ + 3-Methoxyanthranilate

22930. R23610
   S-Adenosyl-L-methionine|S-Adenosylmethionine|AdoMet|SAM| + 4-Hydroxybenzaldehyde <=> S-Adenosyl-L-homocysteine|S-Adenosylhomocysteine| + H+ + 4'-Hydroxyacetophenone

22931. R23611
   S-Adenosyl-L-methionine|S-Adenosylmethionine|AdoMet|SAM| + 4-Hydroxybenzaldehyde <=> S-Adenosyl-L-homocysteine|S-Adenosylhomocysteine| + H+ + p-Anisaldehyde

22932. R23612
   S-Adenosyl-L-methionine|S-Adenosylmethionine|AdoMet|SAM| + Prostaglandin F2alpha <=> S-Adenosyl-L-homocysteine|S-Adenosylhomocysteine| + H+ + Carboprost

22933. R23613
   S-Adenosyl-L-methionine|S-Adenosylmethionine|AdoMet|SAM| + 4-Hydroxyphenylacetate <=> S-Adenosyl-L-homocysteine|S-Adenosylhomocysteine| + H+ + 4-Hydroxyhydratropate

22934. R23614
   S-Adenosyl-L-methionine|S-Adenosylmethionine|AdoMet|SAM| + D-Arabinono-1,4-lactone <=> S-Adenosyl-L-homocysteine|S-Adenosylhomocysteine| + H+ + L-Rhamnono-1,4-lactone

22935. R23615
   S-Adenosyl-L-methionine|S-Adenosylmethionine|AdoMet|SAM| + 5alpha-Androstane-3,17-dione <=> S-Adenosyl-L-homocysteine|S-Adenosylhomocysteine| + H+ + 2alpha-Methyl-5alpha-androstane-3,17-dione

22936. R24301
   S-Adenosyl-L-methionine|S-Adenosylmethionine|AdoMet|SAM| + 5alpha-Androstane-3,17-dione <=> S-Adenosyl-L-homocysteine|S-Adenosylhomocysteine| + 2alpha-Methyl-5alpha-androstane-3,17-dione

22937. R23616
   S-Adenosyl-L-methionine|S-Adenosylmethionine|AdoMet|SAM| + 2-Hydroxymuconate semialdehyde <=> S-Adenosyl-L-homocysteine|S-Adenosylhomocysteine| + H+ + 2-Hydroxy-6-keto-2,4-heptadienoate

22938. R23617
   S-Adenosyl-L-methionine|S-Adenosylmethionine|AdoMet|SAM| + 2-Hydroxymuconate semialdehyde <=> S-Adenosyl-L-homocysteine|S-Adenosylhomocysteine| + H+ + 2-Hydroxy-5-methyl-cis,cis-muconic semialdehyde

22939. R23618
   S-Adenosyl-L-methionine|S-Adenosylmethionine|AdoMet|SAM| + (S)-Methylmalonyl-CoA <=> S-Adenosyl-L-homocysteine|S-Adenosylhomocysteine| + H+ + (2S)-Ethylmalonyl-CoA

22940. R25136
   S-Adenosyl-L-methionine|S-Adenosylmethionine|AdoMet|SAM| + (2S)-Ethylmalonyl-CoA <=> S-Adenosyl-L-homocysteine|S-Adenosylhomocysteine| + Propylmalonyl-CoA

22941. R40825
   Propanoate + Propylmalonyl-CoA <=> CoA|CoenzymeA|CoA-SH| + CO2 + 3-Oxovalproic acid

22942. R27875
   CoA|CoenzymeA|CoA-SH| + Isobutylshikonin <=> 2-Methylpropanoyl-CoA + Alkannin

22943. R21323
   Oxygen + 2 H+ + 2-Methylpropanoyl-CoA <=> H2O + 3-Hydroxy-2-methylpropanoyl-CoA

22944. R21970
   NADH|DPNH|Reducednicotinamide adenine dinucleotide| + H+ + 3-Hydroxy-2-methylpropanoyl-CoA <=> H2O + NAD+|NAD|Nicotinamideadenine dinucleotide|DPN|Diphosphopyridinenucleotide|Nadide| + 2-Methylpropanoyl-CoA

22945. R15772
   NADH|DPNH|Reducednicotinamide adenine dinucleotide| + Oxygen + H+ + 2,2',3,3',5,5'-Hexachlorobiphenyl <=> H2O + NAD+|NAD|Nicotinamideadenine dinucleotide|DPN|Diphosphopyridinenucleotide|Nadide| + 2,2',3,3',5,5'-Hexachloro-6-biphenylol

22946. R13456
   NADPH + Oxygen + H+ + 2,2',3,3',5,5'-Hexachlorobiphenyl <=> H2O + NADP+|NADP|Nicotinamideadenine dinucleotide phosphate|beta-Nicotinamideadenine dinucleotide phosphate|TPN|Triphosphopyridinenucleotide| + 2,2',3,3',5,5'-Hexachloro-6-biphenylol

22947. R7437
   H2O + NADP+|NADP|Nicotinamideadenine dinucleotide phosphate|beta-Nicotinamideadenine dinucleotide phosphate|TPN|Triphosphopyridinenucleotide| + Netilmicin <=> NADPH + H+ + Acetaldehyde + Sisomicin

22948. R9662
   Oxygen + Gentamicin C1a <=> Hydrogen peroxide|H2O2|Oxydol| + Sisomicin

22949. R9608
   Oxygen + Hexadecanal <=> Hydrogen peroxide|H2O2|Oxydol| + Hexadecenal

22950. R9609
   Oxygen + Testosterone <=> Hydrogen peroxide|H2O2|Oxydol| + Boldenone

22951. R24829
   S-Adenosyl-L-methionine|S-Adenosylmethionine|AdoMet|SAM| + Boldenone <=> S-Adenosyl-L-homocysteine|S-Adenosylhomocysteine| + 17beta-Hydroxy-7alpha-methylandrost-1,4-diene-3-one

22952. R23619
   S-Adenosyl-L-methionine|S-Adenosylmethionine|AdoMet|SAM| + 2-Dehydro-3-deoxy-L-arabinonate <=> S-Adenosyl-L-homocysteine|S-Adenosylhomocysteine| + H+ + 2-Dehydro-3-deoxy-L-fuconate

22953. R23620
   S-Adenosyl-L-methionine|S-Adenosylmethionine|AdoMet|SAM| + dTDP-4-dehydro-beta-L-rhamnose <=> S-Adenosyl-L-homocysteine|S-Adenosylhomocysteine| + H+ + dTDP-4-oxo-5-C-methyl-L-rhamnose

22954. R23621
   S-Adenosyl-L-methionine|S-Adenosylmethionine|AdoMet|SAM| + 2,4,6/3,5-Pentahydroxycyclohexanone <=> S-Adenosyl-L-homocysteine|S-Adenosylhomocysteine| + H+ + 2D-5-O-Methyl-2,3,5/4,6-pentahydroxycyclohexanone

22955. R25344
   S-Adenosyl-L-homocysteine|S-Adenosylhomocysteine| + 2D-5-O-Methyl-2,3,5/4,6-pentahydroxycyclohexanone <=> S-Adenosyl-L-methionine|S-Adenosylmethionine|AdoMet|SAM| + 2,4,6/3,5-Pentahydroxycyclohexanone

22956. R23622
   S-Adenosyl-L-methionine|S-Adenosylmethionine|AdoMet|SAM| + dCDP <=> S-Adenosyl-L-homocysteine|S-Adenosylhomocysteine| + H+ + 5-Methyldeoxycytidine diphosphate

22957. R23623
   S-Adenosyl-L-methionine|S-Adenosylmethionine|AdoMet|SAM| + Amine <=> S-Adenosyl-L-homocysteine|S-Adenosylhomocysteine| + H+ + Methylated amine

22958. R10032
   H2O + FAD + Methylated amine <=> Formaldehyde + Amine + FADH2

22959. R14152
   NADPH + Oxygen + H+ + Amine <=> H2O + NADP+|NADP|Nicotinamideadenine dinucleotide phosphate|beta-Nicotinamideadenine dinucleotide phosphate|TPN|Triphosphopyridinenucleotide| + Arylhydroxamate

22960. R16667
   NADH|DPNH|Reducednicotinamide adenine dinucleotide| + Oxygen + H+ + Amine <=> H2O + NAD+|NAD|Nicotinamideadenine dinucleotide|DPN|Diphosphopyridinenucleotide|Nadide| + Arylhydroxamate

22961. R15773
   NADH|DPNH|Reducednicotinamide adenine dinucleotide| + Oxygen + H+ + 2,2',3,3',6,6'-Hexachlorobiphenyl <=> H2O + NAD+|NAD|Nicotinamideadenine dinucleotide|DPN|Diphosphopyridinenucleotide|Nadide| + 2,2',3,3',6,6'-Hexachloro-4-biphenylol

22962. R13457
   NADPH + Oxygen + H+ + 2,2',3,3',6,6'-Hexachlorobiphenyl <=> H2O + NADP+|NADP|Nicotinamideadenine dinucleotide phosphate|beta-Nicotinamideadenine dinucleotide phosphate|TPN|Triphosphopyridinenucleotide| + 2,2',3,3',6,6'-Hexachloro-4-biphenylol

22963. R21205
   2,2',3,3',6,6'-Hexachloro-4-biphenylol + 4a-Hydroxytetrahydrobiopterin <=> Oxygen + Tetrahydrobiopterin + 2,2',3,3',6,6'-Hexachlorobiphenyl

22964. R21184
   Pelargonidin + 4a-Hydroxytetrahydrobiopterin <=> Oxygen + Tetrahydrobiopterin + Apigeninidin

22965. R21185
   Cyanidin + 4a-Hydroxytetrahydrobiopterin <=> Oxygen + Tetrahydrobiopterin + Luteolinidin

22966. R21186
   Leucodelphinidin + 4a-Hydroxytetrahydrobiopterin <=> Oxygen + Tetrahydrobiopterin + Leucocyanidin

22967. R21187
   Pentahydroxyflavanone + 4a-Hydroxytetrahydrobiopterin <=> Oxygen + Tetrahydrobiopterin + Eriodictyol

22968. R21188
   6-Chlorobenzene-1,2,4-triol + 4a-Hydroxytetrahydrobiopterin <=> Oxygen + Tetrahydrobiopterin + Chlorohydroquinone

22969. R21189
   Naringenin chalcone + 4a-Hydroxytetrahydrobiopterin <=> Oxygen + Tetrahydrobiopterin + Isoliquiritigenin

22970. R21190
   (+)-Catechin + 4a-Hydroxytetrahydrobiopterin <=> Oxygen + Tetrahydrobiopterin + Fisetinidol

22971. R21191
   2,5-Dichlorohydroquinone + 4a-Hydroxytetrahydrobiopterin <=> Oxygen + Tetrahydrobiopterin + 2,5-Dichlorophenol

22972. R21193
   2,4,5-Trichlorophenol + 4a-Hydroxytetrahydrobiopterin <=> Oxygen + Tetrahydrobiopterin + 1,2,4-Trichlorobenzene

22973. R21195
   Aureusidin + 4a-Hydroxytetrahydrobiopterin <=> Oxygen + Tetrahydrobiopterin + Sulphuretin

22974. R21196
   Malonylawobanin + 4a-Hydroxytetrahydrobiopterin <=> Oxygen + Tetrahydrobiopterin + Malonylshisonin

22975. R13680
   NADPH + Oxygen + H+ + Malonylshisonin <=> H2O + NADP+|NADP|Nicotinamideadenine dinucleotide phosphate|beta-Nicotinamideadenine dinucleotide phosphate|TPN|Triphosphopyridinenucleotide| + Malonylawobanin

22976. R7438
   H2O + NADP+|NADP|Nicotinamideadenine dinucleotide phosphate|beta-Nicotinamideadenine dinucleotide phosphate|TPN|Triphosphopyridinenucleotide| + Phenformin <=> NADPH + H+ + Phenylacetaldehyde + Biguanide

22977. R9824
   Phenylacetaldehyde + FADH2 + Acetamide <=> H2O + FAD + N-(2-Phenylethyl)-acetamide

22978. R41342
   Acetyl-CoA|Acetylcoenzyme A| + Phenethylamine <=> CoA|CoenzymeA|CoA-SH| + N-(2-Phenylethyl)-acetamide

22979. R27877
   CoA|CoenzymeA|CoA-SH| + 1-O-Feruloyl-beta-D-glucose <=> D-Glucose + Feruloyl-CoA

22980. R18859
   2 NADPH + Oxygen + H+ + Bis(beta-D-glucosyl) crocetin <=> H2O + 2 NADP+|NADP|Nicotinamideadenine dinucleotide phosphate|beta-Nicotinamideadenine dinucleotide phosphate|TPN|Triphosphopyridinenucleotide| + D-Glucose + beta-D-Glucosyl crocetin

22981. R28369
   D-Glucose + beta-D-Gentiobiosyl crocetin <=> Isomaltose + beta-D-Glucosyl crocetin

22982. R42364
   UDP-glucose + beta-D-Glucosyl crocetin <=> UDP + beta-D-Gentiobiosyl crocetin

22983. R42732
   ADP + trans-Crocetin (beta-D-glucosyl) (beta-D-gentibiosyl) ester <=> ADP-glucose + beta-D-Gentiobiosyl crocetin

22984. R42782
   ADP + beta-D-Gentiobiosyl crocetin <=> ADP-glucose + beta-D-Glucosyl crocetin

22985. R42780
   ADP + beta-D-Glucosyl crocetin <=> ADP-glucose + Crocetin

22986. R42683
   ADP-glucose + Chikusetsusaponin Ia <=> ADP + Chikusetsusaponin III

22987. R42336
   UDP-glucose + Chikusetsusaponin Ia <=> UDP + Chikusetsusaponin III

22988. R43172
   UDP + Chikusetsusaponin III <=> UDP-D-xylose + Ginsenoside Rg3

22989. R42384
   UDP-glucose + Ginsenoside Rg3 <=> UDP + Ginsenoside Rd

22990. R42381
   UDP-glucose + Ginsenoside Rd <=> UDP + Ginsenoside Rb1

22991. R42382
   UDP-glucose + Gypenoside XVII <=> UDP + Ginsenoside Rb1

22992. R42785
   ADP-glucose + Gypenoside XVII <=> ADP + Ginsenoside Rb1

22993. R42786
   ADP + Ginsenoside Rb1 <=> ADP-glucose + Ginsenoside Rd

22994. R42385
   UDP-glucose + Ginsenoside F2 <=> UDP + Ginsenoside Rd

22995. R42789
   ADP-glucose + Ginsenoside F2 <=> ADP + Ginsenoside Rd

22996. R42790
   ADP + Ginsenoside Rd <=> ADP-glucose + Ginsenoside Rg3

22997. R43529
   GDP-mannose + Ginsenoside Rg3 <=> GDP + Ginsenoside Rd

22998. R43526
   GDP-mannose + Ginsenoside Rd <=> GDP + Ginsenoside Rb1

22999. R43525
   GDP-mannose + Gypenoside XVII <=> GDP + Ginsenoside Rb1

23000. R43997
   CDP-glucose + Gypenoside XVII <=> CDP + Ginsenoside Rb1

23001. R43923
   CDP + 1-O-Feruloyl-beta-D-glucose <=> CDP-glucose + Ferulate

23002. R41067
   S-Acetyldihydrolipoamide + Ferulate <=> CO2 + Dihydrolipoamide + Dehydrozingerone

23003. R23814
   S-Adenosyl-L-methionine|S-Adenosylmethionine|AdoMet|SAM| + Coniferyl aldehyde <=> S-Adenosyl-L-homocysteine|S-Adenosylhomocysteine| + H+ + Dehydrozingerone

23004. R25679
   S-Adenosyl-L-methionine|S-Adenosylmethionine|AdoMet|SAM| + Coniferyl aldehyde <=> S-Adenosyl-L-homocysteine|S-Adenosylhomocysteine| + Dehydrozingerone

23005. R40660
   Acetate + Feruloyl-CoA <=> CoA|CoenzymeA|CoA-SH| + CO2 + Dehydrozingerone

23006. R27878
   CoA|CoenzymeA|CoA-SH| + 2''-o-p-Coumaroylaloesin <=> p-Coumaroyl-CoA + Aloesin

23007. R27920
   CoA|CoenzymeA|CoA-SH| + Cyanidin 3-O-[6-O-(6-O-4-hydroxycinnamoyl-beta-D-glucosyl)-2-O-beta-D-xylosyl-beta-D-galactoside] <=> p-Coumaroyl-CoA + Cyanidin 3-O-(6''-glucosyl-2''-xylosylgalactoside)

23008. R28210
   CoA|CoenzymeA|CoA-SH| + 4-p-Coumaroylquinic acid <=> p-Coumaroyl-CoA + Quinate

23009. R40651
   Acetate + p-Coumaroyl-CoA <=> CoA|CoenzymeA|CoA-SH| + CO2 + 4-Hydroxycinnamoylmethane

23010. R27887
   CoA|CoenzymeA|CoA-SH| + 6''-Feruloylspinosin <=> Feruloyl-CoA + Spinosin

23011. R23907
   S-Adenosyl-L-methionine|S-Adenosylmethionine|AdoMet|SAM| + Isovitexin 2''-O-beta-D-glucoside <=> S-Adenosyl-L-homocysteine|S-Adenosylhomocysteine| + H+ + Spinosin

23012. R25741
   S-Adenosyl-L-homocysteine|S-Adenosylhomocysteine| + Spinosin <=> S-Adenosyl-L-methionine|S-Adenosylmethionine|AdoMet|SAM| + Isovitexin 2''-O-beta-D-glucoside

23013. R23624
   S-Adenosyl-L-methionine|S-Adenosylmethionine|AdoMet|SAM| + (9Z)-Octadecenoic acid <=> S-Adenosyl-L-homocysteine|S-Adenosylhomocysteine| + H+ + Oleic acid methyl ester

23014. R23625
   S-Adenosyl-L-methionine|S-Adenosylmethionine|AdoMet|SAM| + Macrocin <=> S-Adenosyl-L-homocysteine|S-Adenosylhomocysteine| + H+ + Tylosin

23015. R26268
   5,6,7,8-Tetrahydromethanopterin|H4MPT|Tetrahydromethanopterin| + Tylosin <=> Macrocin + 5-Methyl-5,6,7,8-tetrahydromethanopterin|5-Methyltetrahydromethanopterin|5-Methyl-H4MPT|

23016. R26105
   L-Adrenaline + 5,6,7,8-Tetrahydromethanopterin|H4MPT|Tetrahydromethanopterin| <=> L-Noradrenaline + 5-Methyl-5,6,7,8-tetrahydromethanopterin|5-Methyltetrahydromethanopterin|5-Methyl-H4MPT|

23017. R26106
   Biochanin A + 5,6,7,8-Tetrahydromethanopterin|H4MPT|Tetrahydromethanopterin| <=> 5-Methyl-5,6,7,8-tetrahydromethanopterin|5-Methyltetrahydromethanopterin|5-Methyl-H4MPT| + Genistein

23018. R26107
   Sterigmatocystin + 5,6,7,8-Tetrahydromethanopterin|H4MPT|Tetrahydromethanopterin| <=> 6-Demethylsterigmatocystin + 5-Methyl-5,6,7,8-tetrahydromethanopterin|5-Methyltetrahydromethanopterin|5-Methyl-H4MPT|

23019. R23874
   S-Adenosyl-L-methionine|S-Adenosylmethionine|AdoMet|SAM| + 6-Demethylsterigmatocystin <=> S-Adenosyl-L-homocysteine|S-Adenosylhomocysteine| + H+ + Sterigmatocystin

23020. R23626
   S-Adenosyl-L-methionine|S-Adenosylmethionine|AdoMet|SAM| + Pyridine <=> S-Adenosyl-L-homocysteine|S-Adenosylhomocysteine| + H+ + 2-Methylpyridine

23021. R25480
   S-Adenosyl-L-methionine|S-Adenosylmethionine|AdoMet|SAM| + Pyridine <=> S-Adenosyl-L-homocysteine|S-Adenosylhomocysteine| + 2-Methylpyridine

23022. R23627
   S-Adenosyl-L-methionine|S-Adenosylmethionine|AdoMet|SAM| + 4-Hydroxy-3-methoxy-benzaldehyde <=> S-Adenosyl-L-homocysteine|S-Adenosylhomocysteine| + H+ + Veratraldehyde

23023. R25481
   S-Adenosyl-L-homocysteine|S-Adenosylhomocysteine| + Veratraldehyde <=> S-Adenosyl-L-methionine|S-Adenosylmethionine|AdoMet|SAM| + 4-Hydroxy-3-methoxy-benzaldehyde

23024. R23628
   S-Adenosyl-L-methionine|S-Adenosylmethionine|AdoMet|SAM| + 4-Hydroxy-3-methoxy-benzaldehyde <=> S-Adenosyl-L-homocysteine|S-Adenosylhomocysteine| + H+ + Apocynin

23025. R23629
   S-Adenosyl-L-methionine|S-Adenosylmethionine|AdoMet|SAM| + 1-Octanol <=> S-Adenosyl-L-homocysteine|S-Adenosylhomocysteine| + H+ + 1-Nonanol

23026. R25483
   S-Adenosyl-L-methionine|S-Adenosylmethionine|AdoMet|SAM| + 1-Octanol <=> S-Adenosyl-L-homocysteine|S-Adenosylhomocysteine| + 1-Nonanol

23027. R131530
   10-Hydroxydecanoic acid <=> CO2 + 1-Nonanol

23028. R23630
   S-Adenosyl-L-methionine|S-Adenosylmethionine|AdoMet|SAM| + Bergaptol <=> S-Adenosyl-L-homocysteine|S-Adenosylhomocysteine| + H+ + Bergapten

23029. R23631
   S-Adenosyl-L-methionine|S-Adenosylmethionine|AdoMet|SAM| + Phloretin <=> S-Adenosyl-L-homocysteine|S-Adenosylhomocysteine| + H+ + Asebogenin

23030. R23632
   S-Adenosyl-L-methionine|S-Adenosylmethionine|AdoMet|SAM| + Serotonin <=> S-Adenosyl-L-homocysteine|S-Adenosylhomocysteine| + H+ + 5-Methoxytryptamine

23031. R23633
   S-Adenosyl-L-methionine|S-Adenosylmethionine|AdoMet|SAM| + Serotonin <=> S-Adenosyl-L-homocysteine|S-Adenosylhomocysteine| + H+ + N-Methylserotonin

23032. R23634
   S-Adenosyl-L-methionine|S-Adenosylmethionine|AdoMet|SAM| + L-Adrenaline <=> S-Adenosyl-L-homocysteine|S-Adenosylhomocysteine| + H+ + L-Metanephrine

23033. R23635
   S-Adenosyl-L-methionine|S-Adenosylmethionine|AdoMet|SAM| + Ethylamine <=> S-Adenosyl-L-homocysteine|S-Adenosylhomocysteine| + H+ + Isopropylamine

23034. R23636
   S-Adenosyl-L-methionine|S-Adenosylmethionine|AdoMet|SAM| + Oxalureate <=> S-Adenosyl-L-homocysteine|S-Adenosylhomocysteine| + H+ + 5-N-Methyloxaluric acid

23035. R23637
   S-Adenosyl-L-methionine|S-Adenosylmethionine|AdoMet|SAM| + Pentanoate <=> S-Adenosyl-L-homocysteine|S-Adenosylhomocysteine| + H+ + Hexanoic acid

23036. R14199
   NADPH + Oxygen + H+ + Hexanoic acid <=> H2O + NADP+|NADP|Nicotinamideadenine dinucleotide phosphate|beta-Nicotinamideadenine dinucleotide phosphate|TPN|Triphosphopyridinenucleotide| + 6-Hydroxyhexanoic acid